Peptidoglycan biosynthesis in Stutzerimonas stutzeri
Subsystem of KBase model GCF_000219605.1, a genome-scale metabolic model of Stutzerimonas stutzeri. It holds 7 reactions and 6 genes.
The model file names no subsystems; reactions are grouped by the subsystem or pathway that their identifiers have in BiGG, VMH, KEGG or MetaCyc, so a group may be only a fragment of its pathway.

reaction | equation | compartment | EC | gene rule | PMID
Undecaprenyl-diphosphate phosphohydrolase | H2O + Bactoprenyl diphosphate -> Phosphate + 2 H+ + Undecaprenylphosphate | cytosol | 3.6.1.27 | PSTAB_RS14960 and PSTAB_RS10445 | -
UDPMurAc(oyl-L-Ala-D-gamma-Glu-L-Lys-D-Ala-D-Ala):undecaprenyl-phosphate phospho-N-acetylmuramoyl-pentapeptide-transferase | Undecaprenylphosphate + UDPMurAc(oyl-L-Ala-D-gamma-Glu-L-Lys-D-Ala-D-Ala) <-> UMP + MurAc(oyl-L-Ala-D-gamma-Glu-L-Lys-D-Ala-D-Ala)-diphospho- undecaprenol | cytosol | 2.7.8.13 | PSTAB_RS04930 | -
UDP-N-acetylmuramoyl-L-alanyl-gamma-D-glutamyl-meso-2,6-diaminopimeloyl-D-alanyl-D-alanine:undecaprenyl-phosphate phospho-N-acetylmuramoyl-pentapeptide-transferase | Undecaprenylphosphate + UDP-N-acetylmuramoyl-L-alanyl-D-glutamyl-6-carboxy-L-lysyl-D-alanyl- D-alanine <-> UMP + Undecaprenyl-diphospho-N-acetylmuramoyl-L-alanyl-D-glutamyl-meso-2-6-diaminopimeloyl-D-alanyl-D-alanine | cytosol | 2.7.8.13 | PSTAB_RS04930 | -
UDP-N-acetyl-D-glucosamine:undecaprenyl-diphospho-N-acetylmuramoyl-L-alanyl-gamma-D-glutamyl-meso-2,6-diaminopimeloyl-D-alanyl-D-alanine 4-beta-N-acetylglucosaminlytransferase | UDP-N-acetylglucosamine + Undecaprenyl-diphospho-N-acetylmuramoyl-L-alanyl-D-glutamyl-meso-2-6-diaminopimeloyl-D-alanyl-D-alanine <-> UDP + Undecaprenyl-diphospho-N-acetylmuramoyl--N-acetylglucosamine-L-ala-D-glu-meso-2-6-diaminopimeloyl-D-ala-D-ala | cytosol | 2.4.1.227 | PSTAB_RS04945 | -
Undecaprenyl-diphospho-N-acetylmuramoyl-(N-acetylglucosamine)- | ATP + NH3 + Undecaprenyl-diphospho-N-acetylmuramoyl--N-acetylglucosamine-L-ala-D-glu-meso-2-6-diaminopimeloyl-D-ala-D-ala -> ADP + Phosphate + H+ + Undecaprenyl-diphospho-N-acetylmuramoyl-(N-acetylglucosamine)-L-alanyl-D-glutaminyl-meso-2,6-diaminopimeloyl-D-alanyl-D-alanine | cytosol | 6.3.1.2 | PSTAB_RS09420 and PSTAB_RS01915 | -
UDP-N-acetyl-D-glucosamine:N-acetyl-alpha-D-muramyl(oyl-L-Ala-gamma-D-Glu-L-Lys-D-Ala-D-Ala)-diphosphoundecaprenol 4-beta-N-acetylglucosaminlytransferase | UDP-N-acetylglucosamine + MurAc(oyl-L-Ala-D-gamma-Glu-L-Lys-D-Ala-D-Ala)-diphospho- undecaprenol <-> UDP + Undecaprenyl-diphospho-N-acetylmuramoyl-(N-acetylglucosamine)-L-alanyl-gamma-D-glutamyl-L-lysyl-D-alanyl-D-alanine | cytosol | 2.4.1.227 | PSTAB_RS04945 | -
Undecaprenyl-diphospho-N-acetylmuramoyl-(N-acetylglucosamine)-L-alanyl-gamma-D-glutamyl-L-lysyl-D-alanyl-D-alanine:ammonia ligase (ADP-forming) | ATP + NH3 + Undecaprenyl-diphospho-N-acetylmuramoyl-(N-acetylglucosamine)-L-alanyl-gamma-D-glutamyl-L-lysyl-D-alanyl-D-alanine -> ADP + Phosphate + H+ + Undecaprenyl-diphospho-N-acetylmuramoyl-(N-acetylglucosamine)-L-alanyl-D-isoglutaminyl-L-lysyl-D-alanyl-D-alanine | cytosol | 6.3.5.- | PSTAB_RS09420 and PSTAB_RS01915 | -

Genes: PSTAB_RS04945, PSTAB_RS04930, PSTAB_RS09420, PSTAB_RS01915, PSTAB_RS14960, PSTAB_RS10445